One subsystem of Model Exported from COBRA Toolbox (emilpaulitz/PCM), a genome-scale metabolic model of an organism or community that the file does not name: 56 reactions and 9 genes.

reaction | equation | compartment | EC | gene rule | PMID
ATP:UDP phosphotransferase | Adenosine 5-triphosphate + Uridine diphosphate + 0.00284386 prot_G01245 → Adenosine 5-diphosphate + Uridine triphosphate | chloroplast | 2.7.4.6 | ATSah_0_5G61460 | -
ATP:UMP phosphotransferase (reversible) | Adenosine 5-diphosphate + Uridine diphosphate + 1.17539 prot_Q9LSA9 → Adenosine 5-triphosphate + Uridine 5-phosphate | chloroplast | 2.7.4.14, 2.7.4.22 | At3g18680 | -
ATP:UMP phosphotransferase | Adenosine 5-triphosphate + Uridine 5-phosphate + 1.17539 prot_Q9LSA9 → Adenosine 5-diphosphate + Uridine diphosphate | chloroplast | 2.7.4.14, 2.7.4.22 | At3g18680 | -
ATP:CMP phosphotransferase (reversible) | Adenosine 5-diphosphate + CDP + 0.447002 prot_standard → Adenosine 5-triphosphate + Cytidine 5-monophosphate | chloroplast | 2.7.4.14, 2.7.4.25 | - | -
ATP:CMP phosphotransferase | Adenosine 5-triphosphate + Cytidine 5-monophosphate + 0.447002 prot_standard → Adenosine 5-diphosphate + CDP | chloroplast | 2.7.4.14, 2.7.4.25 | - | -
ATP:dTDP phosphotransferase (reversible) | Adenosine 5-diphosphate + dTTP + 0.00342846 prot_O49203 → Adenosine 5-triphosphate + H+, proton + dTDP | chloroplast | 2.7.4.6 | At4g11010 | -
ATP:cytidine 5'-phosphotransferase | Adenosine 5-triphosphate + Cytidine + 0.0537798 prot_Q9LK34 → Adenosine 5-diphosphate + H+, proton + Cytidine 5-monophosphate | chloroplast | 2.7.1.213, 2.7.1.48 | At3g27190 | -
ATP:dTDP phosphotransferase (reversible) | Adenosine 5-diphosphate + dTTP + 0.00343365 prot_Q8LAH8 → Adenosine 5-triphosphate + H+, proton + dTDP | chloroplast | 2.7.4.6 | At4g23900 | -
ATP:cytidine 5'-phosphotransferase | Adenosine 5-triphosphate + Cytidine + 0.053998 prot_Q9FKS0 → Adenosine 5-diphosphate + H+, proton + Cytidine 5-monophosphate | chloroplast | 2.7.1.213, 2.7.1.48 | At5g40870 | -
ATP:dTDP phosphotransferase (reversible) | Adenosine 5-diphosphate + dTTP + 0.00340394 prot_O64903 → Adenosine 5-triphosphate + H+, proton + dTDP | chloroplast | 2.7.4.6 | At5g63310 | -
ATP:CDP phosphotransferase | Adenosine 5-triphosphate + CDP + 0.00284386 prot_G01245 → Adenosine 5-diphosphate + Cytidine triphosphate | chloroplast | 2.7.4.6 | ATSah_0_5G61460 | -
ATP:dCDP phosphotransferase (reversible) | Adenosine 5-diphosphate + dCTP + 0.00342846 prot_O49203 → Adenosine 5-triphosphate + H+, proton + dCDP | chloroplast | 2.7.4.6 | At4g11010 | -
ATP:uridine 5'-phosphotransferase | Adenosine 5-triphosphate + Uridine + 0.0537798 prot_Q9LK34 → Adenosine 5-diphosphate + H+, proton + Uridine 5-phosphate | chloroplast | 2.7.1.213, 2.7.1.48 | At3g27190 | -
ATP:dCDP phosphotransferase (reversible) | Adenosine 5-diphosphate + dCTP + 0.00343365 prot_Q8LAH8 → Adenosine 5-triphosphate + H+, proton + dCDP | chloroplast | 2.7.4.6 | At4g23900 | -
ATP:uridine 5'-phosphotransferase | Adenosine 5-triphosphate + Uridine + 0.053998 prot_Q9FKS0 → Adenosine 5-diphosphate + H+, proton + Uridine 5-phosphate | chloroplast | 2.7.1.213, 2.7.1.48 | At5g40870 | -
ATP:dCDP phosphotransferase (reversible) | Adenosine 5-diphosphate + dCTP + 0.00340394 prot_O64903 → Adenosine 5-triphosphate + H+, proton + dCDP | chloroplast | 2.7.4.6 | At5g63310 | -
ATP:dTDP phosphotransferase | Adenosine 5-triphosphate + H+, proton + dTDP + 0.0486281 prot_O49203 → Adenosine 5-diphosphate + dTTP | chloroplast | 2.7.4.6 | At4g11010 | -
ATP:dUDP phosphotransferase (reversible) | Adenosine 5-diphosphate + dUTP + 0.00342846 prot_O49203 → Adenosine 5-triphosphate + dUDP | chloroplast | 2.7.4.6 | At4g11010 | -
ATP:dTDP phosphotransferase | Adenosine 5-triphosphate + H+, proton + dTDP + 0.0487018 prot_Q8LAH8 → Adenosine 5-diphosphate + dTTP | chloroplast | 2.7.4.6 | At4g23900 | -
ATP:dUDP phosphotransferase (reversible) | Adenosine 5-diphosphate + dUTP + 0.00343365 prot_Q8LAH8 → Adenosine 5-triphosphate + dUDP | chloroplast | 2.7.4.6 | At4g23900 | -
ATP:dTDP phosphotransferase | Adenosine 5-triphosphate + H+, proton + dTDP + 0.0482804 prot_O64903 → Adenosine 5-diphosphate + dTTP | chloroplast | 2.7.4.6 | At5g63310 | -
ATP:dUDP phosphotransferase (reversible) | Adenosine 5-diphosphate + dUTP + 0.00340394 prot_O64903 → Adenosine 5-triphosphate + dUDP | chloroplast | 2.7.4.6 | At5g63310 | -
ATP:dTMP phosphotransferase | Adenosine 5-triphosphate + H+, proton + dTMP + 0.447002 prot_standard → Adenosine 5-diphosphate + dTDP | chloroplast | 2.7.4.12, 2.7.4.9 | - | -
ATP:deoxyuridine 5'-phosphotransferase | Adenosine 5-triphosphate + H+, proton + Deoxyuridine + 0.447002 prot_standard → Adenosine 5-diphosphate + dUMP | chloroplast | 2.7.1.145, 2.7.1.21 | - | -
5,10-methylenetetrahydrofolate,NADPH:dUMP C-methyltransferase | NADPH + H+, proton + 5,10-Methylenetetrahydrofolate + dUMP + 0.447002 prot_standard → NADP+ + 5,6,7,8-Tetrahydrofolate + dTMP | chloroplast | 2.1.1.148 | - | -
ATP:dCDP phosphotransferase | Adenosine 5-triphosphate + H+, proton + dCDP + 0.0674371 prot_O49203 → Adenosine 5-diphosphate + dCTP | chloroplast | 2.7.4.6 | At4g11010 | -
dCTP aminohydrolase | H2O, water + dCTP + 0.447002 prot_standard → 3 H+, proton + dUTP + Ammonia | chloroplast | 3.5.4.13 | - | -
3-ureidopropanoate amidohydrolase | H2O, water + H+, proton + 3-Ureidopropionate + 0.447002 prot_standard → beta-Alanine + CO2, carbon dioxide + Ammonia | chloroplast | 3.5.1.6 | - | -
5,6-Dihydrouracil:NADP+ oxidoreductase (reversible) | NADPH + H+, proton + Uracil + 8.13316 prot_Q9LVI9 → NADP+ + 5,6-Dihydrouracil | chloroplast | 1.3.1.2 | At3g17810 | -
5,6-Dihydrouracil:NADP+ oxidoreductase | NADP+ + 5,6-Dihydrouracil + 32.5326 prot_Q9LVI9 → NADPH + H+, proton + Uracil | chloroplast | 1.3.1.2 | At3g17810 | -
uracil hydro-lyase (adding D-ribose 5-phosphate;pseudouridine-5'-phosphate-forming) | 2 H+, proton + D-Ribose 5-phosphate + Uracil + 0.447002 prot_standard → H2O, water + Pseudouridine 5'-phosphate | chloroplast | 4.2.1.70 | - | -
cytidine-5'-monophosphate phosphohydrolase | H2O, water + Cytidine 5-monophosphate + 0.447002 prot_standard → Orthophosphate + Cytidine | chloroplast | 3.1.3.5, 3.1.3.91 | - | -
GTP:cytidine 5'-phosphotransferase | Cytidine + Guanosine triphosphate + 4.70573 prot_Q9LK34 → H+, proton + Cytidine 5-monophosphate + Guanosine diphosphate | chloroplast | 2.7.1.48 | At3g27190 | -
dCMP aminohydrolase | H2O, water + H+, proton + dCMP + 0.447002 prot_standard → dUMP + Ammonia | chloroplast | 3.5.4.12 | - | -
cytidine aminohydrolase | H2O, water + H+, proton + Cytidine + 0.447002 prot_standard → Uridine + Ammonia | chloroplast | 3.5.4.5 | - | -
GTP:uridine 5'-phosphotransferase | Uridine + Guanosine triphosphate + 4.70573 prot_Q9LK34 → H+, proton + Uridine 5-phosphate + Guanosine diphosphate | chloroplast | 2.7.1.48 | At3g27190 | -
2'-deoxycytidine diphosphate:oxidized-thioredoxin 2'-oxidoreductase | 3 H+, proton + CDP + Thioredoxin + 0.447002 prot_standard → H2O, water + Thioredoxin disulfide + dCDP | chloroplast | 1.17.4.1 | - | -
uridine 5'-monophosphate phosphohydrolase | H2O, water + Uridine 5-phosphate + 0.447002 prot_standard → Orthophosphate + Uridine | chloroplast | 3.1.3.5 | - | -
GTP:uridine 5'-phosphotransferase | Uridine + Guanosine triphosphate + 4.72483 prot_Q9FKS0 → H+, proton + Uridine 5-phosphate + Guanosine diphosphate | chloroplast | 2.7.1.48 | At5g40870 | -
dUTP nucleotidohydrolase | H2O, water + H+, proton + dUTP + 0.447002 prot_standard → Diphosphate, Pyrophosphate + dUMP | chloroplast | 3.6.1.23 | - | -
UMP:diphosphate phospho-alpha-D-ribosyltransferase | Diphosphate, Pyrophosphate + Uridine 5-phosphate + 1.46607 prot_Q9M336 → 5-Phosphoribosyl 1-pyrophosphate + Uracil | chloroplast | 2.4.2.9 | At3g53900 | -
UMP:diphosphate phospho-alpha-D-ribosyltransferase (reversible) | 5-Phosphoribosyl 1-pyrophosphate + Uracil + 1.46607 prot_Q9M336 → Diphosphate, Pyrophosphate + Uridine 5-phosphate | chloroplast | 2.4.2.9 | At3g53900 | -
ATP:dCDP phosphotransferase | Adenosine 5-triphosphate + H+, proton + dCDP + 0.0675393 prot_Q8LAH8 → Adenosine 5-diphosphate + dCTP | chloroplast | 2.7.4.6 | At4g23900 | -
ATP:dCDP phosphotransferase | Adenosine 5-triphosphate + H+, proton + dCDP + 0.0669549 prot_O64903 → Adenosine 5-diphosphate + dCTP | chloroplast | 2.7.4.6 | At5g63310 | -
deoxycytidine aminohydrolase | H2O, water + H+, proton + Deoxycytidine + 0.447002 prot_standard → Deoxyuridine + Ammonia | chloroplast | 3.5.4.5 | - | -
ATP:pseudouridine 5'-phosphotransferase | Adenosine 5-triphosphate + H+, proton + Pseudouridine + 0.447002 prot_standard → Adenosine 5-diphosphate + Pseudouridine 5'-phosphate | chloroplast | 2.7.1.83 | - | -
uracil hydro-lyase (adding D-ribose 5-phosphate;pseudouridine-5'-phosphate-forming) (reversible) | H2O, water + Pseudouridine 5'-phosphate + 0.447002 prot_standard → 2 H+, proton + D-Ribose 5-phosphate + Uracil | chloroplast | 4.2.1.70 | - | -
UTP:formate 2'-oxidoreductase | Formate + Uridine triphosphate + H+, proton + 0.447002 prot_standard → H2O, water + dUTP + CO2, carbon dioxide | chloroplast | 1.1.98.6 | - | -
5,6-dihydrouracil amidohydrolase | H2O, water + 5,6-Dihydrouracil + 0.447002 prot_standard → 3-Ureidopropionate | chloroplast | 3.5.2.2 | - | -
5,6-dihydrouracil amidohydrolase (reversible) | 3-Ureidopropionate + 0.447002 prot_standard → H2O, water + 5,6-Dihydrouracil | chloroplast | 3.5.2.2 | - | -
dUTP nucleotidohydrolase | H2O, water + dUTP + 0.447002 prot_standard → Orthophosphate + H+, proton + dUDP | chloroplast | 3.6.1.39 | - | -
ATP:dUDP phosphotransferase | Adenosine 5-triphosphate + dUDP + 0.00342846 prot_O49203 → Adenosine 5-diphosphate + dUTP | chloroplast | 2.7.4.6 | At4g11010 | -
ATP:dUDP phosphotransferase | Adenosine 5-triphosphate + dUDP + 0.00343365 prot_Q8LAH8 → Adenosine 5-diphosphate + dUTP | chloroplast | 2.7.4.6 | At4g23900 | -
ATP:dUDP phosphotransferase | Adenosine 5-triphosphate + dUDP + 0.00340394 prot_O64903 → Adenosine 5-diphosphate + dUTP | chloroplast | 2.7.4.6 | At5g63310 | -
GTP:cytidine 5'-phosphotransferase | Cytidine + Guanosine triphosphate + 4.72483 prot_Q9FKS0 → H+, proton + Cytidine 5-monophosphate + Guanosine diphosphate | chloroplast | 2.7.1.48 | At5g40870 | -
2'-deoxyuridine 5'-diphosphate:oxidized-thioredoxin 2'-oxidoreductase | Uridine diphosphate + Thioredoxin + 0.447002 prot_standard → H2O, water + Thioredoxin disulfide + dUDP | chloroplast | 1.17.4.1 | - | -

Subsystem: Pyrimidine metabolism